Ubiquinone and other terpenoid-quinone biosynthesis - Microbacterium sp. HA-8
KEGG pathway mici00130
Organism: Microbacterium sp. HA-8 (Prokaryotes > Bacteria > Actinomycetota > Microbacterium)
The steps and any description are KEGG's general ones. This genome's genes are matched to them by orthology.
Class: Metabolism > Metabolism of cofactors and vitamins

Ubiquinone (UQ), also called coenzyme Q, and plastoquinone (PQ) are electron carriers in oxidative phosphorylation and photosynthesis, respectively. The quinoid nucleus of ubiquinone is derived from the shikimate pathway; 4-hydroxybenzoate is directly formed from chorismate in bacteria, while it can be formed from either chorismate or tyrosine in yeast. The following biosynthesis of terpenoid moiety involves reactions of prenylation, decarboxylation, and three hydroxylations alternating with three methylations. The order of these reactions are somewhat different between bacteria and yeast. Phylloquinone (vitamin K1), menaquinone (vitamin K2), and tocopherol (vitamin E) are fat-soluble vitamins. Phylloquinone is a compound present in all photosynthetic plants serving as a cofactor for photosystem I-mediated electron transport. Menaquinone is an obligatory component of the electron-transfer pathway in bacteria.

Menaquinone biosynthesis, chorismate (+ polyprenyl-PP) => menaquinol (module M00116, partly present):
1) Chorismate <=> Isochorismate (R01717, EC 5.4.4.2). Catalysed by isochorismate synthase: AB2L57_14805.
2) Isochorismate => 2-Succinyl-5-enolpyruvyl-6-hydroxy-3-cyclohexene-1-carboxylate. Isochorismate + 2-Oxoglutarate <=> 2-Succinyl-5-enolpyruvyl-6-hydroxy-3-cyclohexene-1-carboxylate + CO2 (R08165, EC 2.2.1.9). Catalysed by 2-succinyl-5-enolpyruvyl-6-hydroxy-3-cyclohexene-1-carboxylate synthase: menD (AB2L57_14815).
3) 2-Succinyl-5-enolpyruvyl-6-hydroxy-3-cyclohexene-1-carboxylate => (1R,6R)-6-Hydroxy-2-succinylcyclohexa-2,4-diene-1-carboxylate. Reaction R08166. No gene is listed for this step.
4) (1R,6R)-6-Hydroxy-2-succinylcyclohexa-2,4-diene-1-carboxylate => 2-Succinylbenzoate. 2-Succinylbenzoate + H2O <=> (1R,6R)-6-Hydroxy-2-succinylcyclohexa-2,4-diene-1-carboxylate (R04031, EC 4.2.1.113). Catalysed by o-succinylbenzoate synthase: AB2L57_14850, menC (AB2L57_16440).
5) 2-Succinylbenzoate => 2-Succinylbenzoyl-CoA. ATP + 2-Succinylbenzoate + CoA <=> AMP + Diphosphate + 2-Succinylbenzoyl-CoA (R04030, EC 6.2.1.26). Catalysed by o-succinylbenzoate---CoA ligase: AB2L57_14835.
6) 2-Succinylbenzoyl-CoA <=> 1,4-Dihydroxy-2-naphthoyl-CoA. 2-Succinylbenzoyl-CoA <=> 1,4-Dihydroxy-2-naphthoyl-CoA + H2O (R07263, EC 4.1.3.36). Catalysed by naphthoate synthase: AB2L57_14840.
7) 1,4-Dihydroxy-2-naphthoyl-CoA => 1,4-Dihydroxy-2-naphthoate. Reaction R07262. No gene is listed for this step.
8) 1,4-Dihydroxy-2-naphthoate + all-trans-Polyprenyl diphosphate => Demethylmenaquinol. all-trans-Polyprenyl diphosphate + 1,4-Dihydroxy-2-naphthoate <=> Demethylmenaquinol + Diphosphate + CO2 (R10757, EC 2.5.1.74). Catalysed by 1,4-dihydroxy-2-naphthoate polyprenyltransferase: AB2L57_14830.
9) Demethylmenaquinol => Menaquinol. Demethylmenaquinol + S-Adenosyl-L-methionine <=> Menaquinol + S-Adenosyl-L-homocysteine (R09736, EC 2.1.1.163). Catalysed by demethylmenaquinone methyltransferase / 2-methoxy-6-polyprenyl-1,4-benzoquinol methylase: ubiE (AB2L57_14795).

Further reactions:
  2-Methoxy-6-all-trans-polyprenyl-1,4-benzoquinol => 5-Methoxy-2-methyl-3-(all-trans-polyprenyl)benzene-1,4-diol. S-Adenosyl-L-methionine + 2-Methoxy-6-all-trans-polyprenyl-1,4-benzoquinol <=> S-Adenosyl-L-homocysteine + 5-Methoxy-2-methyl-3-(all-trans-polyprenyl)benzene-1,4-diol (R09737, EC 2.1.1.201). Catalysed by demethylmenaquinone methyltransferase / 2-methoxy-6-polyprenyl-1,4-benzoquinol methylase: ubiE.
  Phylloquinone => Phylloquinol. Phylloquinone + NADH + H+ <=> Phylloquinol + NAD+ (R03816, EC 1.6.5.2). Catalysed by NAD(P)H dehydrogenase (quinone): AB2L57_05000.
  Menaquinone => Menaquinol. Menaquinone + H+ + NADH <=> Menaquinol + NAD+ (R02964, EC 1.6.5.2). Catalysed by NAD(P)H dehydrogenase (quinone): AB2L57_05000.
  2-Polyprenyl-6-methoxy-1,4-benzoquinone + S-Adenosyl-L-methionine <=> 2-Polyprenyl-3-methyl-6-methoxy-1,4-benzoquinone + S-Adenosyl-L-homocysteine (R08774). Catalysed by demethylmenaquinone methyltransferase / 2-methoxy-6-polyprenyl-1,4-benzoquinol methylase: ubiE.
